Arginine and proline metabolism in an organism or community that the file does not name
Subsystem of Escherichia_50 (cgj-tang/MAMBO_MCMC_run), a genome-scale metabolic model of an organism or community that the file does not name. It holds 26 reactions and 24 genes.
The model file names no subsystems; reactions are grouped by the subsystem or pathway that their identifiers have in BiGG, VMH, KEGG or MetaCyc, so a group may be only a fragment of its pathway.

- L-Arginine + H+ => CO2 + Agmatine in the cytosol_0. L-Arginine carboxy-lyase (EC 4.1.1.19), encoded by kb|g.3211.peg.2318.
- H2O + Agmatine => Urea + Putrescine in the cytosol_0. Agmatine amidinohydrolase (EC 3.5.3.11), encoded by kb|g.3211.peg.2061.
- 2-Oxoglutarate + Putrescine <=> L-Glutamate + 4-Aminobutanal in the cytosol_0. putrescine:2-oxoglutarate aminotransferase (EC 2.6.1.29, 2.6.1.82), encoded by kb|g.3211.peg.1042.
- 2-Oxoglutarate + N2-Succinyl-L-ornithine <=> L-Glutamate + N-Succinyl-L-glutamate 5-semialdehyde in the cytosol_0. N2-succinyl-L-ornithine:2-oxoglutarate 5-aminotransferase (EC 2.6.1.13, 2.6.1.81), encoded by kb|g.3211.peg.5155.
- 2-Oxoglutarate + N-Acetylornithine <=> L-Glutamate + 2-Acetamido-5-oxopentanoate in the cytosol_0. N2-Acetyl-L-ornithine:2-oxoglutarate aminotransferase (EC 2.6.1.11), encoded by kb|g.3211.peg.715.
- H2O + N-Succinyl-L-glutamate <=> L-Glutamate + Succinate in the cytosol_0. N-succinyl-L-glutamate amidohydrolase (EC 3.5.1.96), encoded by kb|g.3211.peg.5289.
- Acetyl-CoA + L-Glutamate => CoA + H+ + N-Acetyl-L-glutamate in the cytosol_0. Acetyl-CoA:L-glutamate N-acetyltransferase (EC 2.3.1.1), encoded by kb|g.3211.peg.2590.
- ATP + H+ + N-Acetyl-L-glutamate <=> ADP + n-acetylglutamyl-phosphate in the cytosol_0. ATP:N-acetyl-L-glutamate 5-phosphotransferase (EC 2.7.2.8), encoded by kb|g.3211.peg.1725.
- NADPH + n-acetylglutamyl-phosphate => NADP + Phosphate + 2-Acetamido-5-oxopentanoate in the cytosol_0. N-Acetyl-L-glutamate-5-semialdehyde:NADP+ 5-oxidoreductase (EC 1.2.1.38), encoded by kb|g.3211.peg.1611.
- H2O + NAD + N-Succinyl-L-glutamate 5-semialdehyde => NADH + 2 H+ + N-Succinyl-L-glutamate in the cytosol_0. N-succinyl-L-glutamate 5-semialdehyde:NAD+ oxidoreductase (EC 1.2.1.-, 1.2.1.71), encoded by kb|g.3211.peg.5065.
- H2O + NAD + 4-Aminobutanal => NADH + 2 H+ + GABA in the cytosol_0. 4-aminobutanal:NAD+ 1-oxidoreductase (EC 1.2.1.-, 1.2.1.19, 1.2.1.3), encoded by kb|g.3211.peg.5084.
- NAD + L-Proline <=> NADH + H+ + 1-Pyrroline-5-carboxylate in the cytosol_0. L-Proline:NAD+ 5-oxidoreductase (EC 1.5.1.2), encoded by kb|g.3211.peg.1696.
- FAD + L-Proline <=> FADH2 + 1-Pyrroline-5-carboxylate in the cytosol_0. Proline dehydrogenase (EC 1.5.99.8), encoded by kb|g.3211.peg.4051.
- NADP + L-Proline <=> NADPH + H+ + 1-Pyrroline-5-carboxylate in the cytosol_0. L-Proline:NADP+ 5-oxidoreductase (EC 1.5.1.2), encoded by kb|g.3211.peg.1696.
- L-Arginine + Succinyl-CoA => CoA + H+ + N2-Succinyl-L-arginine in the cytosol_0. succinyl-CoA:L-arginine N2-succinyltransferase (EC 2.3.1.109), encoded by kb|g.3211.peg.5117.
- 2 H2O + 2 H+ + N2-Succinyl-L-arginine => CO2 + 2 NH3 + N2-Succinyl-L-ornithine in the cytosol_0. N2-succinyl-L-arginine iminohydrolase (decarboxylating) (EC 2.6.1.69, 3.5.3.23), encoded by kb|g.3211.peg.5328.
- NADPH + L-Glutamyl 5-phosphate => NADP + Phosphate + L-Glutamate5-semialdehyde in the cytosol_0. L-Glutamate-5-semialdehyde:NADP+ 5-oxidoreductase (phosphorylationg) (EC 1.2.1.41), encoded by kb|g.3211.peg.2752.
- H2O + NAD + L-Glutamate5-semialdehyde => NADH + L-Glutamate + 2 H+ in the cytosol_0. L-Glutamate 5-semialdehyde:NAD+ oxidoreductase (EC 1.2.1.88, 1.5.1.12), encoded by kb|g.3211.peg.4051.
- L-Glutamate5-semialdehyde => H2O + H+ + 1-Pyrroline-5-carboxylate in the cytosol_0. L-glutamate 5-semialdehyde dehydratase (spontaneous), encoded by unknown gene.
- H2O + NAD + gamma-glutamyl-gamma-butyraldehyde => NADH + 2 H+ + gamma-Glutamyl-GABA in the cytosol_0. rxn05126 (EC 1.2.1.-), encoded by kb|g.3211.peg.210.
- H2O + 3 H+ + Allophanate => 2 CO2 + 2 NH3 in the cytosol_0. Urea-1-carboxylate amidohydrolase (EC 3.5.1.54), encoded by (kb|g.3211.peg.2777) and (kb|g.3211.peg.2975).
- H2O + NADP + gamma-glutamyl-gamma-butyraldehyde => NADPH + 2 H+ + gamma-Glutamyl-GABA in the cytosol_0. gamma-glutamyl-gamma aminobutyric acid dehydrogenase (EC 1.2.1.-), encoded by kb|g.3211.peg.210.
- H2O + N-Acetylornithine <=> Acetate + Ornithine in the cytosol_0. N2-Acetyl-L-ornithine amidohydrolase (EC 3.5.1.14, 3.5.1.16), encoded by kb|g.3211.peg.1613.
- Ornithine + H+ => CO2 + Putrescine in the cytosol_0. L-Ornithine carboxy-lyase (EC 4.1.1.17), encoded by (kb|g.3211.peg.2762) or (kb|g.3211.peg.3586) or (kb|g.3211.peg.3915).
- Ornithine + Carbamoylphosphate => Phosphate + 2 H+ + Citrulline in the cytosol_0. Carbamoyl-phosphate:L-ornithine carbamoyltransferase (EC 2.1.3.3), encoded by kb|g.3211.peg.2296.
- FAD + trans-4-Hydroxy-L-proline <=> FADH2 + 3-Hydroxy-L-1-pyrroline-5-carboxylate in the cytosol_0. trans-4-Hydroxy-L-proline:NAD+ oxidoreductase (EC 1.5.-.-), encoded by kb|g.3211.peg.4051.

Genes: kb|g.3211.peg.5065, kb|g.3211.peg.2318, kb|g.3211.peg.1696, kb|g.3211.peg.5155, kb|g.3211.peg.715, kb|g.3211.peg.4051, kb|g.3211.peg.5117, kb|g.3211.peg.2762, kb|g.3211.peg.3586, kb|g.3211.peg.3915, kb|g.3211.peg.5289, kb|g.3211.peg.2752, kb|g.3211.peg.5328, kb|g.3211.peg.1042, kb|g.3211.peg.210, kb|g.3211.peg.2777, kb|g.3211.peg.2975, kb|g.3211.peg.2590, kb|g.3211.peg.1611, kb|g.3211.peg.5084, kb|g.3211.peg.2296, kb|g.3211.peg.1613, kb|g.3211.peg.1725, kb|g.3211.peg.2061